YL45 (AGStecher/OMM12-Resource), a genome-scale metabolic model of Turicimonas muris: subsystems with one or two reactions (part 3 of 3)

1. L-Fuculose-1-phosphate lactaldehyde-lyase, EC 4.1.2.17
   L-Fuculose1-phosphate <=> Glycerone-phosphate + L-Lactaldehyde  (cytosol)
   Genes: QQQ96355_1
Subsystem: PWY-8440

1. (1S,2R)-1-C-(indol-3-yl)glycerol 3-phosphate D-glyceraldehyde-3-phosphate-lyase, EC 4.2.1.20
   Indoleglycerol phosphate <=> indol + Glyceraldehyde3-phosphate  (cytosol)
   Genes: QQQ97386_1 and QQQ97387_1
Subsystem: DIBOA-glucoside biosynthesis

1. Shikimate:NADP+ 3-oxidoreductase, EC 1.1.1.25
   NADP + Shikimate <=> H+ + NADPH + 3-Dehydroshikimate  (cytosol)
   Genes: QQQ97456_1
Subsystem: quinate degradation II

1. (R)-Malate hydro-lyase, EC 4.2.1.31
   D-Malate <=> H2O + Maleate  (cytosol)
   Genes: QQQ96735_1
Subsystem: gentisate degradation II

1. D-Xylonate hydro-lyase, EC 4.2.1.82
   D-Xylonate => H2O + 2-Dehydro-3-deoxy-D-xylonate  (cytosol)
   Genes: QQQ96885_1
Subsystem: D-xylose degradation VI

1. L-Arabinonate hydro-lyase, EC 4.2.1.25
   L-Arabinonate => H2O + 2-Dehydro-3-deoxy-L-pentonate  (cytosol)
   Genes: QQQ96885_1
Subsystem: L-arabinose degradation V

1. dTDPglucose 4,6-hydro-lyase, EC 4.2.1.46
   dTDPglucose => H2O + dTDP-4-oxo-6-deoxy-D-glucose  (cytosol)
   Genes: QQQ96561_1
Subsystem: dTDP-D-forosamine biosynthesis

1. dTDPglucose 4,6-hydro-lyase, EC 4.2.1.46
   dTDPglucose => H2O + dTDP-4-oxo-6-deoxy-D-glucose  (cytosol)
   Genes: QQQ96561_1
Subsystem: dTDP-D-desosamine biosynthesis

1. dTDPglucose 4,6-hydro-lyase, EC 4.2.1.46
   dTDPglucose => H2O + dTDP-4-oxo-6-deoxy-D-glucose  (cytosol)
   Genes: QQQ96561_1
Subsystem: dTDP-3-acetamido-alpha-D-fucose biosynthesis

1. dTDPglucose 4,6-hydro-lyase, EC 4.2.1.46
   dTDPglucose => H2O + dTDP-4-oxo-6-deoxy-D-glucose  (cytosol)
   Genes: QQQ96561_1
Subsystem: dTDP-D-olivose, dTDP-D-oliose and dTDP-D-mycarose biosynthesis

1. dTDPglucose 4,6-hydro-lyase, EC 4.2.1.46
   dTDPglucose => H2O + dTDP-4-oxo-6-deoxy-D-glucose  (cytosol)
   Genes: QQQ96561_1
Subsystem: dTDP-L-olivose biosynthesis

1. dTDPglucose 4,6-hydro-lyase, EC 4.2.1.46
   dTDPglucose => H2O + dTDP-4-oxo-6-deoxy-D-glucose  (cytosol)
   Genes: QQQ96561_1
Subsystem: dTDP-L-mycarose biosynthesis

1. dTDPglucose 4,6-hydro-lyase, EC 4.2.1.46
   dTDPglucose => H2O + dTDP-4-oxo-6-deoxy-D-glucose  (cytosol)
   Genes: QQQ96561_1
Subsystem: dTDP-L-megosamine biosynthesis

1. dTDPglucose 4,6-hydro-lyase, EC 4.2.1.46
   dTDPglucose => H2O + dTDP-4-oxo-6-deoxy-D-glucose  (cytosol)
   Genes: QQQ96561_1
Subsystem: dTDP-4-O-demethyl-beta-L-noviose biosynthesis

1. dTDPglucose 4,6-hydro-lyase, EC 4.2.1.46
   dTDPglucose => H2O + dTDP-4-oxo-6-deoxy-D-glucose  (cytosol)
   Genes: QQQ96561_1
Subsystem: dTDP-D-beta-fucofuranose biosynthesis

1. dTDPglucose 4,6-hydro-lyase, EC 4.2.1.46
   dTDPglucose => H2O + dTDP-4-oxo-6-deoxy-D-glucose  (cytosol)
   Genes: QQQ96561_1
Subsystem: dTDP-N-acetylthomosamine biosynthesis

1. dTDPglucose 4,6-hydro-lyase, EC 4.2.1.46
   dTDPglucose => H2O + dTDP-4-oxo-6-deoxy-D-glucose  (cytosol)
   Genes: QQQ96561_1
Subsystem: dTDP-N-acetylviosamine biosynthesis

1. dTDPglucose 4,6-hydro-lyase, EC 4.2.1.46
   dTDPglucose => H2O + dTDP-4-oxo-6-deoxy-D-glucose  (cytosol)
   Genes: QQQ96561_1
2. dTDP-3-amino-3,6-dideoxy-alpha-D-glucopyranose:2-oxoglutarate aminotransferase, EC 2.6.1.89
   L-Glutamate + dTDP-3-oxo-6-deoxy-D-glucose <=> 2-Oxoglutarate + dTDP-3-amino-3,6-dideoxy-D-glucose  (cytosol)
   Genes: QQQ96364_1
Subsystem: dTDP-3-acetamido-3,6-dideoxy-alpha-D-glucose biosynthesis

1. dTDPglucose 4,6-hydro-lyase, EC 4.2.1.46
   dTDPglucose => H2O + dTDP-4-oxo-6-deoxy-D-glucose  (cytosol)
   Genes: QQQ96561_1
Subsystem: dTDP-6-deoxy-alpha-D-allose biosynthesis

1. dTDPglucose 4,6-hydro-lyase, EC 4.2.1.46
   dTDPglucose => H2O + dTDP-4-oxo-6-deoxy-D-glucose  (cytosol)
   Genes: QQQ96561_1
2. dTDP-3-amino-3,6-dideoxy-alpha-D-glucopyranose:2-oxoglutarate aminotransferase, EC 2.6.1.89
   L-Glutamate + dTDP-3-oxo-6-deoxy-D-glucose <=> 2-Oxoglutarate + dTDP-3-amino-3,6-dideoxy-D-glucose  (cytosol)
   Genes: QQQ96364_1
Subsystem: dTDP-alpha-D-mycaminose biosynthesis

1. dTDPglucose 4,6-hydro-lyase, EC 4.2.1.46
   dTDPglucose => H2O + dTDP-4-oxo-6-deoxy-D-glucose  (cytosol)
   Genes: QQQ96561_1
Subsystem: dTDP-beta-L-4-epi-vancosamine biosynthesis

1. dTDPglucose 4,6-hydro-lyase, EC 4.2.1.46
   dTDPglucose => H2O + dTDP-4-oxo-6-deoxy-D-glucose  (cytosol)
   Genes: QQQ96561_1
Subsystem: dTDP-beta-L-digitoxose biosynthesis

1. dTDPglucose 4,6-hydro-lyase, EC 4.2.1.46
   dTDPglucose => H2O + dTDP-4-oxo-6-deoxy-D-glucose  (cytosol)
   Genes: QQQ96561_1
Subsystem: dTDP-D-ravidosamine and dTDP-4-acetyl-D-ravidosamine biosynthesis

1. dTDPglucose 4,6-hydro-lyase, EC 4.2.1.46
   dTDPglucose => H2O + dTDP-4-oxo-6-deoxy-D-glucose  (cytosol)
   Genes: QQQ96561_1
Subsystem: dTDP-L-daunosamine biosynthesis

1. dTDPglucose 4,6-hydro-lyase, EC 4.2.1.46
   dTDPglucose => H2O + dTDP-4-oxo-6-deoxy-D-glucose  (cytosol)
   Genes: QQQ96561_1
Subsystem: dTDP-sibirosamine biosynthesis

1. Hg:NADP+ oxidoreductase, EC 1.16.1.1
   H+ + NADPH + Hg2+ => NADP + Hg  (cytosol)
   Genes: QQQ96654_1
Subsystem: phenylmercury acetate degradation

1. D-Galactonate hydro-lyase, EC 4.2.1.140, 4.2.1.6
   D-Galactonate => H2O + 2-Dehydro-3-deoxy-D-galactonate  (cytosol)
   Genes: QQQ96885_1
Subsystem: D-galactonate degradation

1. N-[(R)-4'-Phosphopantothenoyl]-L-cysteine carboxy-lyase, EC 4.1.1.36
   H+ + (R)-4'-Phosphopantothenoyl-L-cysteine => CO2 + Phosphopantetheine  (cytosol)
   Genes: QQQ96276_1
2. ATP:pantetheine-4'-phosphate adenylyltransferase, EC 2.7.7.3
   ATP + Phosphopantetheine <=> PPi + Dephospho-CoA  (cytosol)
   Genes: QQQ97783_1
Subsystem: coenzyme A biosynthesis II (eukaryotic)

1. S-Adenosyl-L-homocysteine:N-acetylserotonin O-methyltransferase, EC 2.1.1.4
   S-Adenosyl-L-methionine + N-Acetylserotonin <=> H+ + S-Adenosyl-homocysteine + Melatonin  (cytosol)
   Genes: QQQ97999_1
2. S-Adenosyl-L-methionine:N-acetylserotonin O-methyltransferase, EC 2.1.1.4
   S-Adenosyl-L-methionine + 5-Hydroxyindoleacetate <=> H+ + S-Adenosyl-homocysteine + 5-Methoxyindoleacetate  (cytosol)
   Genes: QQQ97999_1
Subsystem: serotonin and melatonin biosynthesis

1. O3-acetyl-L-serine:pyrazole 1-(2-amino-2-carboxyethyl)transferase, EC 2.5.1.51
   O-Acetyl-L-serine + Pyrazole => H+ + Acetate + beta-Pyrazol-1-ylalanine  (cytosol)
   Genes: QQQ96806_1
Subsystem: beta-pyrazole-1-ylalanine biosynthesis

1. 2-oxo-5-Guanidinopentanoate carboxy-lyase, EC 4.1.1.75
   H+ + 2-Oxo-5-guanidinopentanoate => CO2 + 4-Guanidinobutanal  (cytosol)
   Genes: QQQ97122_1
Subsystem: L-arginine degradation VIII (arginine oxidase pathway)

1. 2-oxo-5-Guanidinopentanoate carboxy-lyase, EC 4.1.1.75
   H+ + 2-Oxo-5-guanidinopentanoate => CO2 + 4-Guanidinobutanal  (cytosol)
   Genes: QQQ97122_1
Subsystem: L-arginine degradation IX (arginine:pyruvate transaminase pathway)

1. 2-oxo-5-Guanidinopentanoate carboxy-lyase, EC 4.1.1.75
   H+ + 2-Oxo-5-guanidinopentanoate => CO2 + 4-Guanidinobutanal  (cytosol)
   Genes: QQQ97122_1
Subsystem: L-arginine degradation XII

1. 6-Carboxyhyxanoate:CoA ligase (AMP-forming), EC 6.2.1.14
   ATP + CoA + Pimelate => PPi + H+ + AMP + Pimeloyl-CoA  (cytosol)
   Genes: QQQ96776_1
Subsystem: 8-amino-7-oxononanoate biosynthesis III

1. 2-methyl-4-amino-5-hydroxymethylpyrimidine-diphosphate:4-methyl-5-(2-phosphoethyl)-thiazole 2-methyl-4-aminopyridine-5-methenyltransferase, EC 2.5.1.3
   4-Methyl-5--2-phosphoethyl-thiazole + 4-Amino-2-methyl-5-diphosphomethylpyrimidine => PPi + Thiamine phosphate  (cytosol)
   Genes: QQQ96321_1
2. thiamine-phosphate diphosphorylase, EC 2.5.1.3
   H+ + 4-Amino-2-methyl-5-diphosphomethylpyrimidine + 2-(2-Carboxy-4-methylthiazol-5-yl)ethyl phosphate => PPi + CO2 + Thiamine phosphate  (cytosol)
   Genes: QQQ96321_1
Subsystem: thiamine diphosphate biosynthesis III (Staphylococcus)

1. 2-methyl-4-amino-5-hydroxymethylpyrimidine-diphosphate:4-methyl-5-(2-phosphoethyl)-thiazole 2-methyl-4-aminopyridine-5-methenyltransferase, EC 2.5.1.3
   4-Methyl-5--2-phosphoethyl-thiazole + 4-Amino-2-methyl-5-diphosphomethylpyrimidine => PPi + Thiamine phosphate  (cytosol)
   Genes: QQQ96321_1
2. thiamine-phosphate diphosphorylase, EC 2.5.1.3
   H+ + 4-Amino-2-methyl-5-diphosphomethylpyrimidine + 2-(2-Carboxy-4-methylthiazol-5-yl)ethyl phosphate => PPi + CO2 + Thiamine phosphate  (cytosol)
   Genes: QQQ96321_1
Subsystem: thiamine diphosphate biosynthesis IV (eukaryotes)

1. 4-Trimethylammoniobutanal:NAD+ 1-oxidoreductase, EC 1.2.1.3, 1.1.1.70
   H2O + NAD + 4-Trimethylammoniobutanal <=> 2 H+ + NADH + gamma-butyrobetaine  (cytosol)
   Genes: QQQ96963_1
Subsystem: L-carnitine biosynthesis

1. 2-Carboxy-2,5-dihydro-5-oxofuran-2-acetate lyase (decyclizing), EC 5.5.1.2
   4-Carboxymuconolactone <=> H+ + 3-Carboxy-cis,cis-muconate  (cytosol)
   Genes: QQQ95903_1 or QQQ96532_1
Subsystem: protocatechuate degradation II (ortho-cleavage pathway)

1. myo-inositol-hexakisphosphate 4-phosphohydrolase, EC 3.1.3.62, 3.1.3.26
   H2O + Phytate => Phosphate + H+ + Inositol 1,2,3,5,6-pentakisphosphate  (cytosol)
   Genes: QQQ97577_1
Subsystem: phytate degradation II

1. myo-inositol-hexakisphosphate 4-phosphohydrolase, EC 3.1.3.62, 3.1.3.26
   H2O + Phytate => Phosphate + H+ + Inositol 1,2,3,5,6-pentakisphosphate  (cytosol)
   Genes: QQQ97577_1
Subsystem: D-myo-inositol (1,3,4)-trisphosphate biosynthesis

1. ATP:4-amino-5-hydroxymethyl-2-methylpyrimidine 5-phosphotransferase, EC 2.7.1.49
   ATP + Toxopyrimidine => H+ + ADP + 4-Amino-5-phosphomethyl-2-methylpyrimidine  (cytosol)
   Genes: QQQ97631_1
2. ATP:4-amino-2-methyl-5-phosphomethylpyrimidine phosphotransferase, EC 2.7.4.7
   H+ + ATP + 4-Amino-5-phosphomethyl-2-methylpyrimidine <=> ADP + 4-Amino-2-methyl-5-diphosphomethylpyrimidine  (cytosol)
   Genes: QQQ97631_1
Subsystem: hydroxymethylpyrimidine salvage

1. 2-amino-4-hydroxy-6-(D-erythro-1,2,3-trihydroxypropyl)-7,8-dihydropteridine glycolaldehyde-lyase, EC 4.1.2.25
   Dihydroneopterin => 6-hydroxymethyl dihydropterin + Glycolaldehyde  (cytosol)
Subsystem: tetrahydromethanopterin biosynthesis

1. 2-amino-4-hydroxy-6-(D-erythro-1,2,3-trihydroxypropyl)-7,8-dihydropteridine glycolaldehyde-lyase, EC 4.1.2.25
   Dihydroneopterin => 6-hydroxymethyl dihydropterin + Glycolaldehyde  (cytosol)
Subsystem: 6-hydroxymethyl-dihydropterin diphosphate biosynthesis II (Methanocaldococcus)

1. 2-amino-4-hydroxy-6-(D-erythro-1,2,3-trihydroxypropyl)-7,8-dihydropteridine glycolaldehyde-lyase, EC 4.1.2.25
   Dihydroneopterin => 6-hydroxymethyl dihydropterin + Glycolaldehyde  (cytosol)
Subsystem: 6-hydroxymethyl-dihydropterin diphosphate biosynthesis III (Chlamydia)

1. O3-Acetyl-L-serine acetate-lyase (adding 3,4-dihydroxypyridin-1-yl), EC 2.5.1.52
   O-Acetyl-L-serine + 3,4-Dihydroxypyridine <=> 2 H+ + Acetate + 3-(3,4-Dihydroxypyridin-1-yl)-L-alanine  (cytosol)
   Genes: QQQ96806_1
Subsystem: mimosine biosynthesis

1. 3-Phosphoserine:2-oxoglutarate aminotransferase, EC 2.6.1.52
   2-Oxoglutarate + phosphoserine <=> L-Glutamate + 3-Phosphonooxypyruvate  (cytosol)
   Genes: QQQ96388_1
2. O-Phospho-4-hydroxy-L-threonine:2-oxoglutarate aminotransferase, EC 2.6.1.52
   2-Oxoglutarate + 4-(Phosphonooxy)-threonine <=> L-Glutamate + 2-Oxo-3-hydroxy-4-phosphobutanoate  (cytosol)
   Genes: QQQ96388_1
Subsystem: L-serine biosynthesis I

1. N2-succinyl-L-ornithine:2-oxoglutarate 5-aminotransferase, EC 2.6.1.81
   2-Oxoglutarate + N2-Succinyl-L-ornithine <=> L-Glutamate + N-Succinyl-L-glutamate 5-semialdehyde  (cytosol)
   Genes: QQQ97955_1
Subsystem: L-arginine degradation II (AST pathway)

1. ATP:4-amino-2-methyl-5-phosphomethylpyrimidine phosphotransferase, EC 2.7.4.7
   H+ + ATP + 4-Amino-5-phosphomethyl-2-methylpyrimidine <=> ADP + 4-Amino-2-methyl-5-diphosphomethylpyrimidine  (cytosol)
   Genes: QQQ97631_1
Subsystem: 4-amino-2-methyl-5-diphosphomethylpyrimidine biosynthesis

1. CMP-3-deoxy-D-manno-oct-2-ulosonate:lipid IVA 3-deoxy-D-manno-oct-2-ulosonate transferase, EC 2.4.99.12
   CMP-KDO + Lipid IV(A) => H+ + CMP + KDO-lipid IV(A)  (cytosol)
   Genes: QQQ97632_1
2. CMP-3-deoxy-D-manno-oct-2-ulosonate:(KDO)-lipid IVA 3-deoxy-D-manno-oct-2-ulosonate transferase, EC 2.4.99.13
   CMP-KDO + KDO-lipid IV(A) => H+ + CMP + kdo2-lipid iva  (cytosol)
   Genes: QQQ97632_1
Subsystem: Kdo transfer to lipid IVA I

1. CMP-3-deoxy-D-manno-oct-2-ulosonate:lipid IVA 3-deoxy-D-manno-oct-2-ulosonate transferase, EC 2.4.99.12
   CMP-KDO + Lipid IV(A) => H+ + CMP + KDO-lipid IV(A)  (cytosol)
   Genes: QQQ97632_1
2. CMP-3-deoxy-D-manno-oct-2-ulosonate:(KDO)-lipid IVA 3-deoxy-D-manno-oct-2-ulosonate transferase, EC 2.4.99.13
   CMP-KDO + KDO-lipid IV(A) => H+ + CMP + kdo2-lipid iva  (cytosol)
   Genes: QQQ97632_1
Subsystem: Kdo transfer to lipid IVA (Brucella)

1. CMP-3-deoxy-D-manno-oct-2-ulosonate:lipid IVA 3-deoxy-D-manno-oct-2-ulosonate transferase, EC 2.4.99.12
   CMP-KDO + Lipid IV(A) => H+ + CMP + KDO-lipid IV(A)  (cytosol)
   Genes: QQQ97632_1
2. CMP-3-deoxy-D-manno-oct-2-ulosonate:(KDO)-lipid IVA 3-deoxy-D-manno-oct-2-ulosonate transferase, EC 2.4.99.13
   CMP-KDO + KDO-lipid IV(A) => H+ + CMP + kdo2-lipid iva  (cytosol)
   Genes: QQQ97632_1
Subsystem: Kdo transfer to lipid IVA (H. pylori)

1. CMP-3-deoxy-D-manno-oct-2-ulosonate:lipid IVA 3-deoxy-D-manno-oct-2-ulosonate transferase, EC 2.4.99.12
   CMP-KDO + Lipid IV(A) => H+ + CMP + KDO-lipid IV(A)  (cytosol)
   Genes: QQQ97632_1
Subsystem: Kdo transfer to lipid IVA II

1. CMP-3-deoxy-D-manno-oct-2-ulosonate:lipid IVA 3-deoxy-D-manno-oct-2-ulosonate transferase, EC 2.4.99.12
   CMP-KDO + Lipid IV(A) => H+ + CMP + KDO-lipid IV(A)  (cytosol)
   Genes: QQQ97632_1
2. CMP-3-deoxy-D-manno-oct-2-ulosonate:(KDO)-lipid IVA 3-deoxy-D-manno-oct-2-ulosonate transferase, EC 2.4.99.13
   CMP-KDO + KDO-lipid IV(A) => H+ + CMP + kdo2-lipid iva  (cytosol)
   Genes: QQQ97632_1
Subsystem: Kdo transfer to lipid IVA (P. putida)

1. CMP-3-deoxy-D-manno-oct-2-ulosonate:lipid IVA 3-deoxy-D-manno-oct-2-ulosonate transferase, EC 2.4.99.12
   CMP-KDO + Lipid IV(A) => H+ + CMP + KDO-lipid IV(A)  (cytosol)
   Genes: QQQ97632_1
2. CMP-3-deoxy-D-manno-oct-2-ulosonate:(KDO)-lipid IVA 3-deoxy-D-manno-oct-2-ulosonate transferase, EC 2.4.99.13
   CMP-KDO + KDO-lipid IV(A) => H+ + CMP + kdo2-lipid iva  (cytosol)
   Genes: QQQ97632_1
Subsystem: Kdo transfer to lipid IVA (P. gingivalis)

1. CMP-3-deoxy-D-manno-oct-2-ulosonate:lipid IVA 3-deoxy-D-manno-oct-2-ulosonate transferase, EC 2.4.99.12
   CMP-KDO + Lipid IV(A) => H+ + CMP + KDO-lipid IV(A)  (cytosol)
   Genes: QQQ97632_1
Subsystem: Kdo transfer to lipid IVA (Vibrio cholerae serogroup O1 El Tor)

1. CMP-3-deoxy-D-manno-oct-2-ulosonate:lipid IVA 3-deoxy-D-manno-oct-2-ulosonate transferase, EC 2.4.99.12
   CMP-KDO + Lipid IV(A) => H+ + CMP + KDO-lipid IV(A)  (cytosol)
   Genes: QQQ97632_1
2. CMP-3-deoxy-D-manno-oct-2-ulosonate:(KDO)-lipid IVA 3-deoxy-D-manno-oct-2-ulosonate transferase, EC 2.4.99.13
   CMP-KDO + KDO-lipid IV(A) => H+ + CMP + kdo2-lipid iva  (cytosol)
   Genes: QQQ97632_1
Subsystem: Kdo transfer to lipid IVA (generic)

1. Selenomethionine methanethiol-lyase (deaminating), EC 4.4.1.1, 4.2.1.15
   H2O + Selenomethionine <=> NH3 + 2-Oxobutyrate + Methaneselenol  (cytosol)
   Genes: QQQ95753_1
2. 2-Aminobut-2-enoate aminohydrolase (spontaneous), EC 4.4.1.1, 4.2.1.15
   H2O + 2-Aminobut-2-enoate => NH3 + 2-Oxobutyrate  (cytosol)
   Genes: QQQ95753_1
Subsystem: seleno-amino acid detoxification and volatilization III

1. Selenomethionine methanethiol-lyase (deaminating), EC 4.4.1.1, 4.2.1.15
   H2O + Selenomethionine <=> NH3 + 2-Oxobutyrate + Methaneselenol  (cytosol)
   Genes: QQQ95753_1
2. 2-Aminobut-2-enoate aminohydrolase (spontaneous), EC 4.4.1.1, 4.2.1.15
   H2O + 2-Aminobut-2-enoate => NH3 + 2-Oxobutyrate  (cytosol)
   Genes: QQQ95753_1
Subsystem: L-methionine degradation II

1. Selenomethionine methanethiol-lyase (deaminating), EC 4.4.1.1, 4.2.1.15
   H2O + Selenomethionine <=> NH3 + 2-Oxobutyrate + Methaneselenol  (cytosol)
   Genes: QQQ95753_1
2. 2-Aminobut-2-enoate aminohydrolase (spontaneous), EC 4.4.1.1, 4.2.1.15
   H2O + 2-Aminobut-2-enoate => NH3 + 2-Oxobutyrate  (cytosol)
   Genes: QQQ95753_1
Subsystem: dimethyl sulfide biosynthesis from methionine

1. rxn03427, EC 3.4.13.19
   H2O + LTD4 <=> Glycine + LTE4  (cytosol)
   Genes: QQQ97469_1
Subsystem: leukotriene biosynthesis

1. rxn03427, EC 3.4.13.19
   H2O + LTD4 <=> Glycine + LTE4  (cytosol)
   Genes: QQQ97469_1
Subsystem: gliotoxin biosynthesis

1. rxn03427, EC 3.4.13.19
   H2O + LTD4 <=> Glycine + LTE4  (cytosol)
   Genes: QQQ97469_1
Subsystem: peptido-conjugates in tissue regeneration biosynthesis

1. rxn03427, EC 3.4.13.19
   H2O + LTD4 <=> Glycine + LTE4  (cytosol)
   Genes: QQQ97469_1
Subsystem: arachidonate metabolites biosynthesis

1. 4-amino-4-deoxychorismate pyruvate-lyase, EC 4.1.3.38
   ADC => H+ + Pyruvate + ABEE  (cytosol)
   Genes: QQQ97023_1
Subsystem: 4-aminobenzoate biosynthesis II

1. D-glycero-beta-D-manno-heptose-7-phosphate aldose-ketose-isomerase, EC 5.3.1.28
   Sedoheptulose7-phosphate <=> D-Glycero-D-manno-heptose7-phosphate  (cytosol)
   Genes: QQQ97328_1
Subsystem: GDP-D-glycero-alpha-D-manno-heptose biosynthesis

1. acetyl-phosphate:sulfite S-acetyltransferase (acyl-phosphate hydrolysing, 2-oxoethyl-forming), EC 2.3.3.15, 4.4.1.12
   Phosphate + Sulfoacetaldehyde => Sulfite + Acetylphosphate  (cytosol)
   Genes: QQQ97122_1
Subsystem: sulfoacetaldehyde degradation I

1. acetyl-phosphate:sulfite S-acetyltransferase (acyl-phosphate hydrolysing, 2-oxoethyl-forming), EC 2.3.3.15, 4.4.1.12
   Phosphate + Sulfoacetaldehyde => Sulfite + Acetylphosphate  (cytosol)
   Genes: QQQ97122_1
Subsystem: sulfolactate degradation II

1. gluthathione:methylarsonate oxidoreductase, EC 1.20.4.2, 1.97.1.7
   H+ + 2 GSH + Methylarsonate <=> H2O + Oxidized glutathione + Methylarsonite  (cytosol)
   Genes: QQQ97592_1
Subsystem: arsenic detoxification (mammals)

1. (E)-octaprenyl-diphosphate:isopentenyl-diphosphate octaprenyltranstransferase, EC 2.5.1.84
   Isopentenyldiphosphate + Farnesylfarnesylgeraniol => PPi + H+ + Solanesyl diphosphate  (cytosol)
   Genes: QQQ95862_1
2. geranyl-diphosphate:isopentenyl-diphosphate transtransferase (adding 7 isopentenyl units), EC 2.5.1.84
   7 Isopentenyldiphosphate + Geranyldiphosphate => 7 PPi + 7 H+ + Solanesyl diphosphate  (cytosol)
   Genes: QQQ95862_1
Subsystem: nonaprenyl diphosphate biosynthesis I

1. (E)-octaprenyl-diphosphate:isopentenyl-diphosphate octaprenyltranstransferase, EC 2.5.1.84
   Isopentenyldiphosphate + Farnesylfarnesylgeraniol => PPi + H+ + Solanesyl diphosphate  (cytosol)
   Genes: QQQ95862_1
Subsystem: nonaprenyl diphosphate biosynthesis II

1. Acetyl-CoA carbon-dioxide ligase, EC 2.1.3.15
   Acetyl-CoA + carboxybiotin => Malonyl-CoA + BIOT  (cytosol)
   Genes: QQQ96738_1 and QQQ97275_1
2. Acetyl-CoA:carbon-dioxide ligase (ADP-forming), EC 2.1.3.15
   Acetyl-CoA + Carboxybiotin-carboxyl-carrier protein => Malonyl-CoA + Holo-[carboxylase]  (cytosol)
   Genes: QQQ96738_1 and QQQ97275_1
Subsystem: candicidin biosynthesis

1. Malonyl-CoA:[acyl-carrier-protein] S-malonyltransferase, EC 2.3.1.39
   Malonyl-CoA + ACP => CoA + Malonyl-acyl-carrierprotein-  (cytosol)
   Genes: QQQ95969_1 or QQQ98077_1
Subsystem: fatty acid biosynthesis (plant mitochondria)

1. Malonyl-CoA:[acyl-carrier-protein] S-malonyltransferase, EC 2.3.1.39
   Malonyl-CoA + ACP => CoA + Malonyl-acyl-carrierprotein-  (cytosol)
   Genes: QQQ95969_1 or QQQ98077_1
Subsystem: mupirocin biosynthesis

1. Malonyl-CoA:[acyl-carrier-protein] S-malonyltransferase, EC 2.3.1.39
   Malonyl-CoA + ACP => CoA + Malonyl-acyl-carrierprotein-  (cytosol)
   Genes: QQQ95969_1 or QQQ98077_1
Subsystem: bryostatin biosynthesis

1. Malonyl-CoA:[acyl-carrier-protein] S-malonyltransferase, EC 2.3.1.39
   Malonyl-CoA + ACP => CoA + Malonyl-acyl-carrierprotein-  (cytosol)
   Genes: QQQ95969_1 or QQQ98077_1
Subsystem: pederin biosynthesis

1. Malonyl-CoA:[acyl-carrier-protein] S-malonyltransferase, EC 2.3.1.39
   Malonyl-CoA + ACP => CoA + Malonyl-acyl-carrierprotein-  (cytosol)
   Genes: QQQ95969_1 or QQQ98077_1
Subsystem: PWY-8438

1. O3-acetyl-L-serine:thiosulfate 2-amino-2-carboxyethyltransferase (reducing, L-cysteine-forming), EC 2.5.1.47
   O-Acetyl-L-serine + H2S2O3 + trdrd => H+ + Acetate + L-Cysteine + Sulfite + trdox  (cytosol)
   Genes: QQQ96806_1
Subsystem: L-homocysteine biosynthesis

1. O3-acetyl-L-serine:thiosulfate 2-amino-2-carboxyethyltransferase (reducing, L-cysteine-forming), EC 2.5.1.47
   O-Acetyl-L-serine + H2S2O3 + trdrd => H+ + Acetate + L-Cysteine + Sulfite + trdox  (cytosol)
   Genes: QQQ96806_1
Subsystem: S-methyl-5-thio-alpha-D-ribose 1-phosphate degradation II

1. O3-acetyl-L-serine:thiosulfate 2-amino-2-carboxyethyltransferase (reducing, L-cysteine-forming), EC 2.5.1.47
   O-Acetyl-L-serine + H2S2O3 + trdrd => H+ + Acetate + L-Cysteine + Sulfite + trdox  (cytosol)
   Genes: QQQ96806_1
Subsystem: S-methyl-5-thio-alpha-D-ribose 1-phosphate degradation III

1. L-Glutamate:ferredoxin oxidoreductase (transaminating), EC 1.4.7.1
   2 H+ + 2-Oxoglutarate + L-Glutamine + 2 Reducedferredoxin => 2 L-Glutamate + 2 Oxidizedferredoxin  (cytosol)
   Genes: QQQ96046_1
Subsystem: L-glutamate biosynthesis V

1. sulphite reductase, EC 1.8.7.1
   6 H+ + Sulfite + 6 Reducedferredoxin => 3 H2O + H2S + 6 Oxidizedferredoxin  (cytosol)
   Genes: QQQ97498_1
Subsystem: PWY1ZNC-1

1. sulphite reductase, EC 1.8.7.1
   6 H+ + Sulfite + 6 Reducedferredoxin => 3 H2O + H2S + 6 Oxidizedferredoxin  (cytosol)
   Genes: QQQ97498_1
Subsystem: assimilatory sulfate reduction II

1. Ferredoxin:NADP+ oxidoreductase, EC 1.18.1.2, 1.6.7.1
   H+ + NADP + 2 Reducedferredoxin => NADPH + 2 Oxidizedferredoxin  (cytosol)
   Genes: QQQ97602_1
Subsystem: photosynthesis light reactions

1. Ferredoxin:NADP+ oxidoreductase, EC 1.18.1.2, 1.6.7.1
   H+ + NADP + 2 Reducedferredoxin => NADPH + 2 Oxidizedferredoxin  (cytosol)
   Genes: QQQ97602_1
Subsystem: NADPH to cytochrome c oxidase via plastocyanin

1. NADH:ubiquinone oxidoreductase, EC 1.6.5.9
   H+ + NADH + Q => NAD + QH2  (cytosol)
   Genes: QQQ98057_1
Subsystem: NADH to cytochrome bo oxidase electron transfer I

1. NADH:ubiquinone oxidoreductase, EC 1.6.5.9
   H+ + NADH + Q => NAD + QH2  (cytosol)
   Genes: QQQ98057_1
2. DPNH-coenzyme Q reductase, EC 1.6.5.9
   H+ + NADH + Ubiquinone-8 => NAD + Ubiquinol-8  (cytosol)
   Genes: QQQ98057_1
Subsystem: NADH to cytochrome bo oxidase electron transfer II

1. NADH:ubiquinone oxidoreductase, EC 1.6.5.9
   H+ + NADH + Q => NAD + QH2  (cytosol)
   Genes: QQQ98057_1
2. DPNH-coenzyme Q reductase, EC 1.6.5.9
   H+ + NADH + Ubiquinone-8 => NAD + Ubiquinol-8  (cytosol)
   Genes: QQQ98057_1
Subsystem: menaquinol-4 biosynthesis II

1. L-Serine:tRNA(Ser) ligase (AMP-forming), EC 6.1.1.11
   ATP + L-Serine + tRNA(Ser) <=> PPi + 2 H+ + AMP + L-Seryl-tRNA(Ser)  (cytosol)
   Genes: QQQ96878_1
Subsystem: L-selenocysteine biosynthesis I (bacteria)

1. L-Serine:tRNA(Ser) ligase (AMP-forming), EC 6.1.1.11
   ATP + L-Serine + tRNA(Ser) <=> PPi + 2 H+ + AMP + L-Seryl-tRNA(Ser)  (cytosol)
   Genes: QQQ96878_1
Subsystem: L-selenocysteine biosynthesis II (archaea and eukaryotes)

1. tRNA-guanine:queuine tRNA-ribosyltransferase, EC 2.4.2.29
   Base Q + tRNA guanine <=> H+ + Guanine + tRNA queuine  (cytosol)
   Genes: QQQ97318_1
Subsystem: queuosine biosynthesis

1. tRNA-guanine:queuine tRNA-ribosyltransferase, EC 2.4.2.29
   Base Q + tRNA guanine <=> H+ + Guanine + tRNA queuine  (cytosol)
   Genes: QQQ97318_1
Subsystem: queuosine biosynthesis III (queuosine salvage)

1. octanoyl-[acp]:protein N6-octanoyltransferase, EC 2.3.1.181
   Octanoyl-ACP + Apoprotein => H+ + ACP + Protein N6-(octanoyl)lysine  (cytosol)
   Genes: QQQ97931_1
Subsystem: PWY0-501-1

1. octanoyl-[acp]:protein N6-octanoyltransferase, EC 2.3.1.181
   Octanoyl-ACP + Apoprotein => H+ + ACP + Protein N6-(octanoyl)lysine  (cytosol)
   Genes: QQQ97931_1
Subsystem: lipoate biosynthesis and incorporation I

1. octanoyl-[acp]:protein N6-octanoyltransferase, EC 2.3.1.181
   Octanoyl-ACP + Apoprotein => H+ + ACP + Protein N6-(octanoyl)lysine  (cytosol)
   Genes: QQQ97931_1
Subsystem: lipoate biosynthesis and incorporation III (Bacillus)

1. octanoyl-[acp]:protein N6-octanoyltransferase, EC 2.3.1.181
   Octanoyl-ACP + Apoprotein => H+ + ACP + Protein N6-(octanoyl)lysine  (cytosol)
   Genes: QQQ97931_1
Subsystem: lipoate biosynthesis and incorporation (yeast)

1. malonyl-[acyl-carrier-protein] carboxy-lyase, EC 4.1.1.87
   H+ + Malonyl-acyl-carrierprotein- => CO2 + Acetyl-ACP  (cytosol)
   Genes: QQQ96330_1
2. acetyl-[acyl-carrier-protein]: malonateS-[acyl-carrier-protein]transferase, EC 2.3.1.187
   Acetyl-ACP + Malonate <=> Acetate + Malonyl-acyl-carrierprotein-  (cytosol)
   Genes: QQQ96327_1
Subsystem: malonate degradation I (biotin-independent)

1. (2E,6E)-farnesyl-diphosphate:isopentenyl-diphosphate farnesyltranstransferase (adding 5 isopentenyl units), EC 2.5.1.90
   5 Isopentenyldiphosphate + Farnesyldiphosphate => 5 PPi + 5 H+ + Farnesylfarnesylgeraniol  (cytosol)
   Genes: QQQ95862_1
Subsystem: octaprenyl diphosphate biosynthesis

1. pyruvic (cytochrome b1) dehydrogenase, EC 1.2.5.1, 1.2.2.2
   H2O + Pyruvate + Ubiquinone-8 => CO2 + Acetate + Ubiquinol-8  (cytosol)
   Genes: QQQ97122_1
Subsystem: pyruvate to cytochrome bo oxidase electron transfer

1. ATP:3'-dephospho-CoA 5-triphosphoribosyltransferase, EC 2.4.2.52, 2.7.8.25
   ATP + Dephospho-CoA <=> Adenine + 2'-(5''-triphosphoribosyl)-3'-dephospho-CoA  (cytosol)
   Genes: QQQ96328_1
Subsystem: citrate lyase activation

1. ATP:3'-dephospho-CoA 5-triphosphoribosyltransferase, EC 2.4.2.52, 2.7.8.25
   ATP + Dephospho-CoA <=> Adenine + 2'-(5''-triphosphoribosyl)-3'-dephospho-CoA  (cytosol)
   Genes: QQQ96328_1
Subsystem: malonate decarboxylase activation

1. acetyl-CoA:acetoin O-acetyltransferase, EC 2.3.1.190
   NAD + CoA + ACTN => H+ + NADH + Acetyl-CoA + Acetaldehyde  (cytosol)
   Genes: QQQ96654_1
Subsystem: acetoin degradation

1. (2E,6E)-farnesyl-diphosphate:isopentenyl-diphosphate farnesyltranstransferase (adding 7 isopentenyl units), EC 2.5.1.91
   7 Isopentenyldiphosphate + Farnesyldiphosphate => 7 PPi + 7 H+ + all trans Decaprenyl diphosphate  (cytosol)
Subsystem: all-trans-decaprenyl diphosphate biosynthesis

1. malolactic enzyme, EC 4.1.1.101
   H+ + L-Malate => CO2 + L-Lactate  (cytosol)
   Genes: QQQ97606_1
Subsystem: L-malate degradation I

1. NarA, EC 1.7.5.1
   Nitrate + Ubiquinol-8 => H2O + Nitrite + Ubiquinone-8  (cytosol)
   Genes: QQQ95751_1 and QQQ95752_1
Subsystem: nitrate reduction I (denitrification)

1. NarA, EC 1.7.5.1
   Nitrate + Ubiquinol-8 => H2O + Nitrite + Ubiquinone-8  (cytosol)
   Genes: QQQ95751_1 and QQQ95752_1
Subsystem: nitrate reduction III (dissimilatory)

1. NarA, EC 1.7.5.1
   Nitrate + Ubiquinol-8 => H2O + Nitrite + Ubiquinone-8  (cytosol)
   Genes: QQQ95751_1 and QQQ95752_1
Subsystem: nitrate reduction VIII (dissimilatory)

1. NarA, EC 1.7.5.1
   Nitrate + Ubiquinol-8 => H2O + Nitrite + Ubiquinone-8  (cytosol)
   Genes: QQQ95751_1 and QQQ95752_1
Subsystem: nitrate reduction IX (dissimilatory)

1. NarA, EC 1.7.5.1
   Nitrate + Ubiquinol-8 => H2O + Nitrite + Ubiquinone-8  (cytosol)
   Genes: QQQ95751_1 and QQQ95752_1
Subsystem: nitrate reduction VII (denitrification)

1. phenylethanol acetyltransferase, EC 2.3.1.84
   Acetyl-CoA + 2-phenylethanol => CoA + Phenethyl acetate  (cytosol)
   Genes: QQQ97538_1
Subsystem: geranyl acetate biosynthesis

1. phenylethanol acetyltransferase, EC 2.3.1.84
   Acetyl-CoA + 2-phenylethanol => CoA + Phenethyl acetate  (cytosol)
   Genes: QQQ97538_1
Subsystem: volatile esters biosynthesis (during fruit ripening)

1. acetyl-[acyl-carrier-protein]: malonateS-[acyl-carrier-protein]transferase, EC 2.3.1.187
   Acetyl-ACP + Malonate <=> Acetate + Malonyl-acyl-carrierprotein-  (cytosol)
   Genes: QQQ96327_1
Subsystem: malonate degradation II (biotin-dependent)

1. L-methionine:2-oxo-acid aminotransferase, EC 2.6.1.88
   L-Methionine + 2-Oxo acid <=> H+ + 4-methylthio 2-oxobutyrate + L-Amino acid  (cytosol)
   Genes: QQQ97391_1
Subsystem: L-homomethionine biosynthesis

1. L-methionine:2-oxo-acid aminotransferase, EC 2.6.1.88
   L-Methionine + 2-Oxo acid <=> H+ + 4-methylthio 2-oxobutyrate + L-Amino acid  (cytosol)
   Genes: QQQ97391_1
Subsystem: dimethylsulfoniopropanoate biosynthesis III (algae and phytoplankton)

1. L-erythro-4-Hydroxyglutamate:2-oxoglutarate aminotransferase, EC 2.6.1.1
   2-Oxoglutarate + (2S,4R)-2-amino-4-hydroxypentanedioate <=> L-Glutamate + (2R)-2-hydroxy-4-oxopentanedioate  (cytosol)
   Genes: QQQ96120_1
Subsystem: trans-4-hydroxy-L-proline degradation I

1. methylmalonyl-CoA carboxy-lyase, EC 4.1.1.9
   H+ + L-methylmalonyl-CoA => CO2 + Propionyl-CoA  (cytosol)
   Genes: QQQ96636_1
Subsystem: conversion of succinate to propanoate

1. UDP-glucose:1,4-beta-D-glucan 4-beta-D-glucosyltransferase, EC 2.4.1.12
   UDP-glucose => UDP + Cellulose  (cytosol)
   Genes: QQQ96025_1
Subsystem: cellulose biosynthesis

1. ADP-ribose 1''-phosphate phosphohydrolase, EC 3.1.3.84
   H2O + ADP ribose 1''-phosphate => Phosphate + ADPribose  (cytosol)
   Genes: QQQ96537_1
Subsystem: tRNA splicing I

1. tetrahydrodaidzein reductase
   2 (3R,4S)-tetrahydrodaidzein => H2O + Equol + (S)-4',7-dihydroxyisoflavanone  (cytosol)
   Genes: QQQ96043_1 or QQQ96053_1 or QQQ97450_1 or QQQ97553_1
Subsystem: daidzin and daidzein degradation

1. RXN-9739, EC 1.6.98.-
   H+ + NADH + DMSO => H2O + NAD + Methyl sulfide  (cytosol)
   Genes: QQQ96821_1 and (QQQ96822_1 or QQQ97398_1 or QQQ97731_1)
Subsystem: dimethyl sulfoxide degradation

1. RXN-9787, EC 2.8.1.7
   L-Cysteine + a [ThiI sulfur-carrier protein]-L-cysteine => L-Alanine + a ThiI persulfide  (cytosol)
   Genes: QQQ96127_1
2. RXN-9788, EC 2.8.1.7
   2 Reducedferredoxin + a ThiI persulfide + Adenylated-ThiS-Proteins => AMP + 2 Oxidizedferredoxin + a [ThiI sulfur-carrier protein]-L-cysteine + C-terminal Gly-NH-CH(2)-C(O)SH residue  (cytosol)
   Genes: QQQ96127_1
Subsystem: L-alanine biosynthesis III

1. RXN-9787, EC 2.8.1.7
   L-Cysteine + a [ThiI sulfur-carrier protein]-L-cysteine => L-Alanine + a ThiI persulfide  (cytosol)
   Genes: QQQ96127_1
2. RXN-9788, EC 2.8.1.7
   2 Reducedferredoxin + a ThiI persulfide + Adenylated-ThiS-Proteins => AMP + 2 Oxidizedferredoxin + a [ThiI sulfur-carrier protein]-L-cysteine + C-terminal Gly-NH-CH(2)-C(O)SH residue  (cytosol)
   Genes: QQQ96127_1
Subsystem: molybdopterin biosynthesis

1. RXN-9787, EC 2.8.1.7
   L-Cysteine + a [ThiI sulfur-carrier protein]-L-cysteine => L-Alanine + a ThiI persulfide  (cytosol)
   Genes: QQQ96127_1
2. RXN-9788, EC 2.8.1.7
   2 Reducedferredoxin + a ThiI persulfide + Adenylated-ThiS-Proteins => AMP + 2 Oxidizedferredoxin + a [ThiI sulfur-carrier protein]-L-cysteine + C-terminal Gly-NH-CH(2)-C(O)SH residue  (cytosol)
   Genes: QQQ96127_1
Subsystem: [2Fe-2S] iron-sulfur cluster biosynthesis

1. RXN-9787, EC 2.8.1.7
   L-Cysteine + a [ThiI sulfur-carrier protein]-L-cysteine => L-Alanine + a ThiI persulfide  (cytosol)
   Genes: QQQ96127_1
2. RXN-9788, EC 2.8.1.7
   2 Reducedferredoxin + a ThiI persulfide + Adenylated-ThiS-Proteins => AMP + 2 Oxidizedferredoxin + a [ThiI sulfur-carrier protein]-L-cysteine + C-terminal Gly-NH-CH(2)-C(O)SH residue  (cytosol)
   Genes: QQQ96127_1
Subsystem: bis(guanylyl molybdopterin) cofactor sulfurylation

1. RXN-9787, EC 2.8.1.7
   L-Cysteine + a [ThiI sulfur-carrier protein]-L-cysteine => L-Alanine + a ThiI persulfide  (cytosol)
   Genes: QQQ96127_1
2. RXN-9788, EC 2.8.1.7
   2 Reducedferredoxin + a ThiI persulfide + Adenylated-ThiS-Proteins => AMP + 2 Oxidizedferredoxin + a [ThiI sulfur-carrier protein]-L-cysteine + C-terminal Gly-NH-CH(2)-C(O)SH residue  (cytosol)
   Genes: QQQ96127_1
Subsystem: cytidylyl molybdenum cofactor sulfurylation

1. myo-Inositol Synthesis, EC 3.1.3.25
   H2O + D-glucose-6-phosphate => Phosphate + L-Inositol  (cytosol)
   Genes: QQQ96700_1
Subsystem: mycothiol biosynthesis

1. myo-Inositol Synthesis, EC 3.1.3.25
   H2O + D-glucose-6-phosphate => Phosphate + L-Inositol  (cytosol)
   Genes: QQQ96700_1
Subsystem: 1D-myo-inositol hexakisphosphate biosynthesis III (Spirodela polyrrhiza)

1. myo-Inositol Synthesis, EC 3.1.3.25
   H2O + D-glucose-6-phosphate => Phosphate + L-Inositol  (cytosol)
   Genes: QQQ96700_1
Subsystem: 1D-myo-inositol hexakisphosphate biosynthesis IV (Dictyostelium)

1. myo-Inositol Synthesis, EC 3.1.3.25
   H2O + D-glucose-6-phosphate => Phosphate + L-Inositol  (cytosol)
   Genes: QQQ96700_1
Subsystem: phosphatidylinositol biosynthesis I (bacteria)

1. myo-Inositol Synthesis, EC 3.1.3.25
   H2O + D-glucose-6-phosphate => Phosphate + L-Inositol  (cytosol)
   Genes: QQQ96700_1
Subsystem: di-myo-inositol phosphate biosynthesis

1. Exo-cellulase, EC 3.2.1.4
   4 Cellulose + H2O => Cellotetraose  (extracellular space)
   Genes: QQQ96024_1
Subsystem: cellulose degradation II (fungi)